A KEGG organism pathway
Organism: Mycobacterium intracellulare ATCC 13950 (Prokaryotes > Bacteria > Actinomycetota > Mycobacterium)
Projected from a reference pathway through KEGG orthologs, so not all of it need apply to this organism.

Reactions:
  1D-myo-Inositol 3-phosphate => myo-Inositol. 1D-myo-Inositol 3-phosphate + H2O <=> myo-Inositol + Orthophosphate (R01187, EC 3.1.3.25). Catalysed by myo-inositol-1(or 4)-monophosphatase: OCU_30150, OCU_43520, OCU_34250.
  Inositol 1-phosphate => myo-Inositol. Inositol 1-phosphate + H2O <=> myo-Inositol + Orthophosphate (R01185, EC 3.1.3.25). Catalysed by myo-inositol-1(or 4)-monophosphatase: OCU_30150, OCU_43520, OCU_34250.
  3-Oxopropanoate => Acetyl-CoA. 3-Oxopropanoate + CoA + NAD+ <=> Acetyl-CoA + CO2 + NADH + H+ (R00705, EC 1.2.1.18, 1.2.1.27). Catalysed by malonate-semialdehyde dehydrogenase (acetylating) / methylmalonate-semialdehyde dehydrogenase: OCU_13490, OCU_42840.
  3-Oxopropanoate => Acetyl-CoA. 3-Oxopropanoate + CoA + NADP+ <=> Acetyl-CoA + CO2 + NADPH + H+ (R00706, EC 1.2.1.18). Catalysed by malonate-semialdehyde dehydrogenase (acetylating) / methylmalonate-semialdehyde dehydrogenase: OCU_13490, OCU_42840.
  Glycerone phosphate => D-Glyceraldehyde 3-phosphate. D-Glyceraldehyde 3-phosphate <=> Glycerone phosphate (R01015, EC 5.3.1.1). Catalysed by triosephosphate isomerase (TIM): OCU_31800.
  1D-myo-Inositol 3-phosphate => 1-Phosphatidyl-1D-myo-inositol 3-phosphate. 1D-myo-Inositol 3-phosphate + CDP-diacylglycerol <=> 1-Phosphatidyl-1D-myo-inositol 3-phosphate + CMP (R13328, EC 2.7.8.-). Catalysed by phosphatidylinositol phosphate synthase: OCU_33160.
  myo-Inositol 4-phosphate => myo-Inositol. myo-Inositol 4-phosphate + H2O <=> myo-Inositol + Orthophosphate (R01186, EC 3.1.3.25). Catalysed by myo-inositol-1(or 4)-monophosphatase: OCU_30150, OCU_43520, OCU_34250.
  D-Glucose 6-phosphate <=> 1D-myo-Inositol 3-phosphate (R07324, EC 5.5.1.4). Catalysed by myo-inositol-1-phosphate synthase: OCU_00630.

Other genes on the map:
  OCU_41440: hypothetical protein [K21302; EC 3.1.3.64]

The pathway described above: Inositol phosphate metabolism - Mycobacterium intracellulare ATCC 13950
KEGG pathway mia00562
Class: Metabolism > Carbohydrate metabolism
